Inositol phosphate metabolism in Geobacillus sp. (strain Y412MC10)
Subsystem of Path2Models BMID000000141265, a genome-scale metabolic model of Geobacillus sp. (strain Y412MC10). It holds 16 reactions and 13 genes.
The model assigns no subsystems; reactions are grouped by the KEGG pathway of their KEGG reaction, so a group may be only a fragment of its pathway. Arrows are two-way because the pipeline did not curate directions.

- glycerone phosphate <=> D-glyceraldehyde 3-phosphate in the intracellular. D-glyceraldehyde-3-phosphate aldose-ketose-isomerase (EC 5.3.1.1), encoded by GYMC10_0200 or MetaCyc_GH8K_222_MONOMER.
- H2O + 1D-myo-inositol 4-phosphate(2-) <=> myo-inositol + phosphate in the intracellular. 1D-myo-Inositol 4-phosphate phosphohydrolase (EC 3.1.3.25), encoded by GYMC10_0871.
- H2O + 1D-myo-inositol 3-phosphate(2-) <=> myo-inositol + phosphate in the intracellular. 1D-myo-Inositol 3-phosphate phosphohydrolase (EC 3.1.3.25), encoded by GYMC10_0871 or MetaCyc_GH8K_895_MONOMER.
- H(+) + NADH(2-) + 2,4,6/3,5-pentahydroxycyclohexanone <=> myo-inositol + NAD(+) in the intracellular. myo-Inositol:NAD+ 2-oxidoreductase (EC 1.1.1.18), encoded by GYMC10_3672.
- H2O + 1D-myo-inositol 1-phosphate(2-) <=> myo-inositol + phosphate in the intracellular. 1D-myo-Inositol 1-phosphate phosphohydrolase (EC 3.1.3.25), encoded by GYMC10_0871 or MetaCyc_GH8K_895_MONOMER.
- CoA + 3-oxopropanoate + NAD(+) <=> NADH(2-) + CO(2) + acetyl-CoA(4-) in the intracellular. 3-Oxopropanoate:NAD+ oxidoreductase (decarboxylating, CoA-acetylating) (EC 1.2.1.-, 1.2.1.18, 1.2.1.27), encoded by GYMC10_3673 or MetaCyc_GH8K_3720_MONOMER.
- CO(2) + acetyl-CoA(4-) + NADPH <=> CoA + 3-oxopropanoate + NADP(+) in the intracellular. 3-Oxopropanoate:NADP+ oxidoreductase (decarboxylating, CoA-acetylating) (EC 1.2.1.-, 1.2.1.18), encoded by GYMC10_3673.
- 3-oxopropanoate + glycerone phosphate <=> 6-phosphonato-5-dehydro-2-deoxy-D-gluconate(3-) in the intracellular. 2-Deoxy-5-keto-D-gluconic acid 6-phosphate Dihydroxyacetone phosphate-lyase (EC 4.1.2.13, 4.1.2.29), encoded by MetaCyc_GH8K_134_MONOMER.
- H(+) + 6-phosphonato-5-dehydro-2-deoxy-D-gluconate(3-) + ADP <=> 5-dehydro-2-deoxy-D-gluconate + ATP in the intracellular. ATP:5-dehydro-2-deoxy-D-gluconate 6-phosphotransferase (EC 2.7.1.92), encoded by GYMC10_3674.
- 5-dehydro-2-deoxy-D-gluconate <=> 5-deoxy-D-glucuronate in the intracellular. 5-Deoxy-glucuranate isomerase (EC 5.3.1.-, 5.3.1.n1), encoded by GYMC10_3671.
- H(+) + 3D-3,5/4-trihydroxycyclohexane-1,2-dione + H2O <=> H(+) + 5-deoxy-D-glucuronate in the intracellular. 3D-(3,5/4)-Trihydroxycyclohexane-1,2-dione acylhydrolase (decyclizing) (EC 3.7.1.-, 3.7.1.n2), encoded by GYMC10_3676.
- scyllo-inositol + NADP(+) <=> H(+) + NADPH + 2,4,6/3,5-pentahydroxycyclohexanone in the intracellular. scyllo-inositol:NADP+ oxidoreductase (EC 1.1.1.-), encoded by GYMC10_6003.
- H(+) + 3D-3,5/4-trihydroxycyclohexane-1,2-dione + H2O <=> 2,4,6/3,5-pentahydroxycyclohexanone in the intracellular. 2,4,6/3,5-Pentahydroxycyclohexanone hydro-lyase (EC 4.2.1.44), encoded by GYMC10_3675.
- scyllo-inositol + NAD(+) <=> H(+) + NADH(2-) + 2,4,6/3,5-pentahydroxycyclohexanone in the intracellular. scyllo-inositol:NAD+ oxidoreductase (EC 1.1.1.-), encoded by GYMC10_6003.
- H(+) + NADH(2-) + 2D-2,3,5/4,6-pentahydroxycyclohexanone <=> 1D-chiro-inositol + NAD(+) in the intracellular. D-chiro-inositol:NAD+ oxidoreductase (EC 1.1.1.18, 1.1.1.n6), encoded by GYMC10_3672.
- beta-D-glucose 6-phosphate(2-) <=> 1D-myo-inositol 3-phosphate(2-) in the intracellular. 1D-myo-inositol-3-phosphate lyase (isomerizing) (EC 5.5.1.4), no gene assigned.